Folate biosynthesis in an organism or community that the file does not name
Subsystem of bin79.mdl (vicru93/Community-scale-metabolic-modelling-in-AD), a genome-scale metabolic model of an organism or community that the file does not name. It holds 10 reactions and 10 genes.
The model file names no subsystems; reactions are grouped by the subsystem or pathway that their identifiers have in BiGG, VMH, KEGG or MetaCyc, so a group may be only a fragment of its pathway.

- ATP + 6-hydroxymethyl dihydropterin => AMP + H+ + 2-Amino-4-hydroxy-6-hydroxymethyl-7-8-dihydropteridinediphosphate in the cytosol. ATP:2-amino-4-hydroxy-6-hydroxymethyl-7,8-dihydropteridine 6'-pyrophosphotransferase (EC 2.7.6.3), encoded by bin79.fa_assembly.RAST.CDS.497 and bin79.fa_assembly.RAST.CDS.497_mRNA. Rhea 11415, 11413; KEGG R03503; MetaNetX MNXR141999, MNXR100694.
- ABEE + 2-Amino-4-hydroxy-6-hydroxymethyl-7-8-dihydropteridinediphosphate => PPi + H+ + Dihydropteroate in the cytosol. 2-amino-4-hydroxy-6-hydroxymethyl-7,8-dihydropteridine-diphosphate:4-aminobenzoate 2-amino-4-hydroxydihydropteridine-6-methenyltransferase (EC 2.5.1.15), encoded by (bin79.fa_assembly.RAST.CDS.1641 and bin79.fa_assembly.RAST.CDS.1641_mRNA) or (bin79.fa_assembly.RAST.CDS.497 and bin79.fa_assembly.RAST.CDS.497_mRNA). Rhea 19950, 19952; KEGG R03067; MetaNetX MNXR138241, MNXR140085.
- ABEE + 6-hydroxymethyl dihydropterin <=> H2O + Dihydropteroate in the cytosol. 2-amino-4-hydroxy-6-hydroxymethyl-7,8-dihydropteridine:4-aminobenzoate 2-amino-4-hydroxydihydropteridine-6-methenyltransferase (EC 2.5.1.15), encoded by (bin79.fa_assembly.RAST.CDS.1641 and bin79.fa_assembly.RAST.CDS.1641_mRNA) or (bin79.fa_assembly.RAST.CDS.497 and bin79.fa_assembly.RAST.CDS.497_mRNA). Rhea 30890; KEGG R03066; MetaNetX MNXR139168, MNXR140386.
- ATP + L-Glutamate + Dihydropteroate => ADP + Phosphate + H+ + Dihydrofolate in the cytosol. 7,8-dihydropteroate:L-glutamate ligase (ADP-forming) (EC 6.3.2.17, 6.3.2.12), encoded by bin79.fa_assembly.RAST.CDS.366. Rhea 23587, 23585; KEGG R02237; MetaNetX MNXR138234, MNXR140043.
- H2O + GTP => Formamidopyrimidine nucleoside triphosphate in the cytosol. GTP 8,9-hydrolase (EC 3.5.4.16), encoded by bin79.fa_assembly.RAST.CDS.812. KEGG R00428; MetaNetX MNXR138935.
- H2O + Formamidopyrimidine nucleoside triphosphate <=> Formate + H+ + 2,5-Diaminopyrimidine nucleoside triphosphate in the cytosol. formamidopyrimidine nucleoside triphosphate amidohydrolase (EC 3.5.4.16), encoded by bin79.fa_assembly.RAST.CDS.812. KEGG R05046; MetaNetX MNXR138945.
- 2,5-Diaminopyrimidine nucleoside triphosphate <=> 2,5-Diamino-6-(5'-triphosphoryl-3',4'-trihydroxy-2'-oxopentyl)- amino-4-oxopyrimidine in the cytosol. 2,5-Diaminopyrimidine nucleoside triphosphate mutase (EC 3.5.4.16), encoded by bin79.fa_assembly.RAST.CDS.812. KEGG R05048; MetaNetX MNXR105383.
- 2,5-Diamino-6-(5'-triphosphoryl-3',4'-trihydroxy-2'-oxopentyl)- amino-4-oxopyrimidine => H2O + 7,8-Dihydroneopterin 3'-triphosphate in the cytosol. 2-Amino-4-hydroxy-6-(erythro-1,2,3-trihydroxypropyl) dihydropteridine triphosphate hydrolase (EC 3.5.4.16), encoded by bin79.fa_assembly.RAST.CDS.812. KEGG R04639; MetaNetX MNXR105370.
- 3 H2O + 7,8-Dihydroneopterin 3'-triphosphate => 3 Phosphate + 3 H+ + Dihydroneopterin in the cytosol. 2-Amino-4-hydroxy-6-(erythro-1,2,3-trihydroxypropyl) dihydropteridine triphosphate phosphohydrolase (alkaline optimum) (EC 3.1.3.1), encoded by bin79.fa_assembly.RAST.CDS.1476 and bin79.fa_assembly.RAST.CDS.1476_mRNA and bin79.fa_assembly.RAST.CDS.933_mRNA and bin79.fa_assembly.RAST.CDS.933. KEGG R04620; MetaNetX MNXR139295.
- ATP + L-Glutamate + Tetrahydrofolate => ADP + Phosphate + H+ + THF-L-glutamate in the cytosol. Tetrahydrofolate:L-glutamate gamma-ligase (ADP-forming) (EC 6.3.2.17), encoded by bin79.fa_assembly.RAST.CDS.366. KEGG R00942; MetaNetX MNXR139015.